One subsystem of Path2Models BMID000000141225, a genome-scale metabolic model of Streptococcus pyogenes serotype M3 (strain SSI-1): 30 reactions and 47 genes.
The model assigns no subsystems; reactions are grouped by the KEGG pathway of their KEGG reaction, so a group may be only a fragment of its pathway. Arrows are two-way because the pipeline did not curate directions.

- alpha-D-mannose 1-phosphate(2-) <-> D-mannopyranose 6-phosphate(2-) in the intracellular. D-mannose 6-phosphate 1,6-phosphomutase (EC 5.4.2.8), encoded by SPs0704 or MetaCyc_GHDO_760_MONOMER.
- 2 H(+) + D-mannopyranose 6-phosphate(2-) + Protein histidine <-> D-mannopyranose + Protein N(pi)-phospho-L-histidine in the intracellular. Protein-N(pai)-phosphohistidine:sugar N(pai)-phosphotransferase (EC 2.7.1.69), encoded by SPs0354 or SPs0355 or SPs0356 or SPs0942 or SPs0943 or SPs0944 or SPs0945.
- 2 H(+) + alpha-D-glucose 6-phosphate(2-) + Protein histidine <-> D-glucopyranose + Protein N(pi)-phospho-L-histidine in the intracellular. Protein-N(pai)-phosphohistidine:sugar N(pai)-phosphotransferase (EC 2.7.1.69), encoded by SPs1708.
- 2 H(+) + N-acetyl-beta-muramate 6-phosphate + Protein histidine <-> N-acetylmuramate + Protein N(pi)-phospho-L-histidine in the intracellular. Protein-N(pai)-phosphohistidine:sugar N(pai)-phosphotransferase (EC 2.7.1.69), encoded by SPs1708.
- H(+) + D-mannopyranose 6-phosphate(2-) + ADP <-> D-mannopyranose + ATP in the intracellular. ATP:D-mannose 6-phosphotransferase (EC 2.7.1.1, 2.7.1.7), encoded by SPs0354 or SPs0355 or SPs0356 or SPs0942 or SPs0943 or SPs0944 or SPs0945.
- beta-D-fructofuranose 6-phosphate(2-) <-> D-mannopyranose 6-phosphate(2-) in the intracellular. D-mannose-6-phosphate aldose-ketose-isomerase (EC 5.3.1.8), encoded by SPs0301 or MetaCyc_GHDO_345_MONOMER.
- H2O + N-acetyl-D-glucosamine 6-phosphate <-> acetate + 2-ammonio-2-deoxy-D-glucopyranose 6-phosphate(1-) in the intracellular. N-Acetyl-D-glucosamine-6-phosphate amidohydrolase (EC 3.5.1.25), encoded by SPs0392 or MetaCyc_GHDO_436_MONOMER.
- L-glutamine zwitterion + beta-D-fructofuranose 6-phosphate(2-) <-> 2-ammonio-2-deoxy-D-glucopyranose 6-phosphate(1-) + L-glutamate in the intracellular. L-glutamine:D-fructose-6-phosphate isomerase (deaminating) (EC 2.6.1.16), encoded by SPs1109 or SPs0798 or MetaCyc_GHDO_1165_MONOMER.
- H2O + 2-ammonio-2-deoxy-D-glucopyranose 6-phosphate(1-) <-> NH4(+) + beta-D-fructofuranose 6-phosphate(2-) in the intracellular. D-glucosamine-6-phosphate aminohydrolase (ketol isomerizing) (EC 3.5.99.6), encoded by SPs0798 or SPs1109 or MetaCyc_GHDO_854_MONOMER.
- beta-D-fructofuranose 6-phosphate(2-) <-> alpha-D-glucose 6-phosphate(2-) in the intracellular. alpha-D-Glucose 6-phosphate ketol-isomerase (EC 5.3.1.9), encoded by SPs0162 or MetaCyc_GHDO_199_MONOMER.
- alpha-D-glucose 6-phosphate(2-) <-> alpha-D-glucose 1-phosphate(2-) in the intracellular. alpha-D-Glucose 1-phosphate 1,6-phosphomutase (EC 5.4.2.10, 5.4.2.2, 5.4.2.5, 5.4.2.6, 5.4.2.8), encoded by SPs1064 or MetaCyc_GHDO_1120_MONOMER.
- H(+) + diphosphate(3-) + UDP-D-glucose(2-) <-> H(+) + UTP (3-) + alpha-D-glucose 1-phosphate(2-) in the intracellular. UTP:alpha-D-glucose-1-phosphate uridylyltransferase (EC 2.7.7.9), encoded by SPs0166 or SPs1849 or MetaCyc_GHDO_203_MONOMER or MetaCyc_GHDO_1916_MONOMER.
- alpha-D-galactose 1-phosphate(2-) + UDP-D-glucose(2-) <-> alpha-D-glucose 1-phosphate(2-) + UDP-alpha-D-galactose in the intracellular. UDP-glucose:alpha-D-galactose-1-phosphate uridylyltransferase (EC 2.7.7.12), no gene assigned.
- H(+) + diphosphate(3-) + UDP-alpha-D-galactose <-> H(+) + UTP (3-) + alpha-D-galactose 1-phosphate(2-) in the intracellular. UTP:alpha-D-galactose-1-phosphate uridylyltransferase (EC 2.7.7.10), encoded by MetaCyc_GHDO_203_MONOMER or MetaCyc_GHDO_1916_MONOMER.
- H(+) + diphosphate(3-) + UDP-N-acetyl-alpha-D-glucosamine(2-) <-> H(+) + UTP (3-) + N-acetyl-alpha-D-glucosamine 1-phosphate(2-) in the intracellular. UTP:N-acetyl-alpha-D-glucosamine-1-phosphate uridylyltransferase (EC 2.7.7.23), encoded by SPs1545 or MetaCyc_GHDO_1605_MONOMER.
- H(+) + CoA + N-acetyl-alpha-D-glucosamine 1-phosphate(2-) <-> acetyl-CoA(4-) + alpha-D-glucosamine 1-phosphate(1-) in the intracellular. Acetyl-CoA:D-glucosamine-1-phosphate N-acetyltransferase (EC 2.3.1.157), encoded by SPs1545 or MetaCyc_GHDO_1605_MONOMER.
- H(+) + CoA + N-acetyl-D-glucosamine 6-phosphate <-> acetyl-CoA(4-) + 2-ammonio-2-deoxy-D-glucopyranose 6-phosphate(1-) in the intracellular. acetyl-CoA:D-glucosamine-6-phosphate N-acetyltransferase (EC 2.3.1.4), encoded by SPs0392.
- alpha-D-glucosamine 1-phosphate(1-) <-> 2-ammonio-2-deoxy-D-glucopyranose 6-phosphate(1-) in the intracellular. D-Glucosamine 1-phosphate 1,6-phosphomutase (EC 5.4.2.10, 5.4.2.2), encoded by SPs1182 or MetaCyc_GHDO_1238_MONOMER.
- UDP-D-glucose(2-) <-> UDP-alpha-D-galactose in the intracellular. UDP-glucose 4-epimerase (EC 5.1.3.2), encoded by MetaCyc_GHDO_1260_MONOMER.
- H(+) + alpha-D-glucose 6-phosphate(2-) + ADP <-> ATP + alpha-D-glucose in the intracellular. ATP:alpha-D-glucose 6-phosphotransferase (EC 2.7.1.1, 2.7.1.2), encoded by SPs0682.
- an oligophosphate + alpha-D-glucose <-> an oligophosphate + alpha-D-glucose 6-phosphate(2-) in the intracellular. Polyphosphate:D-glucose 6-phosphotransferase (EC 2.7.1.63), encoded by SPs0682.
- H(+) + ADP + beta-D-fructofuranose 6-phosphate(2-) <-> beta-D-fructofuranose + ATP in the intracellular. ATP:D-fructose 6-phosphotransferase (EC 2.7.1.1, 2.7.1.4), encoded by SPs0300.
- UDP-N-acetyl-alpha-D-glucosamine(2-) + phosphoenolpyruvate <-> UDP-N-acetyl-3-O-(1-carboxylatovinyl)-alpha-D-glucosamine + phosphate in the intracellular. Phosphoenolpyruvate:UDP-N-acetyl-D-glucosamine 1-carboxyvinyl-transferase (EC 2.5.1.7), encoded by SPs0827 or SPs1352 or MetaCyc_GHDO_883_MONOMER or MetaCyc_GHDO_1411_MONOMER.
- H(+) + NADH(2-) + UDP-N-acetyl-3-O-(1-carboxylatovinyl)-alpha-D-glucosamine <-> UDP-N-acetyl-alpha-D-muramate + NAD(+) in the intracellular. UDP-N-acetylmuramate:NADP+ oxidoreductase (EC 1.1.1.158), encoded by SPs0963.
- H2O + UDP-D-glucose(2-) + 2 NAD(+) <-> 3 H(+) + 2 NADH(2-) + UDP-alpha-D-glucuronate(3-) in the intracellular. UDP-glucose:NAD+ 6-oxidoreductase (EC 1.1.1.22), encoded by SPs1468 or SPs1848 or MetaCyc_GHDO_1528_MONOMER or MetaCyc_GHDO_1915_MONOMER.
- H(+) + UDP-N-acetyl-3-O-(1-carboxylatovinyl)-alpha-D-glucosamine + NADPH <-> NADP(+) + UDP-N-acetyl-alpha-D-muramate in the intracellular. UDP-N-acetylmuramate:NADP+ oxidoreductase (EC 1.1.1.158), encoded by SPs0963 or MetaCyc_GHDO_1019_MONOMER.
- N-acetyl-D-glucosamine 6-phosphate <-> N-acetyl-D-mannosamine-6-phosphate in the intracellular. N-Acetyl-D-glucosamine 6-phosphate 2-epimerase (EC 5.1.3.9), encoded by SPs0184 or MetaCyc_GHDO_221_MONOMER.
- H(+) + N-acetyl-D-mannosamine-6-phosphate + ADP <-> ATP + N-acetyl-alpha-D-mannosamine in the intracellular. ATP:N-acyl-D-mannosamine 6-phosphotransferase (EC 2.7.1.59, 2.7.1.60), encoded by MetaCyc_GHDO_228_MONOMER.
- pyruvate + N-acetyl-alpha-D-mannosamine <-> N-acetylneuraminate in the intracellular. D-Mannitol:NAD+ 2-oxidoreductase (EC 4.1.3.3), encoded by SPs0190.
- H(+) + GTP + alpha-D-mannose 1-phosphate(2-) <-> diphosphate(3-) + GDP-alpha-D-mannose in the intracellular. GTP:alpha-D-mannose-1-phosphate guanylyltransferase (EC 2.7.7.13), encoded by MetaCyc_GHDO_1605_MONOMER.

Subsystem: Amino sugar and nucleotide sugar metabolism